AGORA2 Bacteroides stercoris ATCC 43183: Tyrosine metabolism
Organism: Bacteroides stercoris ATCC 43183
7 reactions and 7 genes.

- L-Arogenate + NAD+ <=> CO2 + NADH + L-tyrosine in the cytosol. Arogenate dehydrogenase (NAD+) (EC 1.3.1.43), encoded by 449673.7.3255_24.peg.
- S-Adenosyl-L-methionine + NADPH + L-tyrosine <=> 5-Deoxyadenosine + H+ + Iminoglycine + L-methionine + NADP+ + p-Cresol in the cytosol. 2-iminoacetate synthase, encoded by 449673.7.1189.peg.
- 2-Oxoglutarate + L-tyrosine <=> 3-(4-hydroxyphenyl)pyruvate + L-glutamate in the cytosol. Tyrosine Transaminase (EC 2.6.1.1, 2.6.1.5, 2.6.1.57, 2.6.1.9), encoded by 449673.7.1049_21.peg or 449673.7.1518_20.peg or 449673.7.3253_16_21.peg or 449673.7.3253_16_21.peg or 449673.7.357_21.peg.
- 3-(4-hydroxyphenyl)pyruvate + CoA + Oxidized ferredoxin + H+ <=> CO2 + Reduced ferredoxin + 4-Hydroxyphenylacetyl-CoA in the cytosol. indolepyruvate ferredoxin oxidoreductase (hydroxyphenylpyvurate) (EC 1.2.7.8), no gene assigned.
- 4-hydroxyphenylacetate + ATP + CoA <=> AMP + 4-Hydroxyphenylacetyl-CoA + Diphosphate in the cytosol. phenylacetate-CoA ligase (hydroxyphenylacetate) (EC 6.2.1.-), no gene assigned.
- NAD+ + Prephenate => 3-(4-hydroxyphenyl)pyruvate + CO2 + NADH in the cytosol. prephenate dehydrogenase (EC 1.3.1.12), encoded by 449673.7.3255_24.peg.
- NADP+ + Prephenate => 3-(4-hydroxyphenyl)pyruvate + CO2 + NADPH in the cytosol. PrephenateNADP+ oxidoreductase(decarboxylating) (EC 1.3.1.13), encoded by 449673.7.peg.3255.